Beta oxidation of unsaturated fatty acids (n-9) (peroxisomal) in Homo sapiens
Subsystem of blankName (saracardoso/Metabolic_Models), a genome-scale metabolic model of Homo sapiens. It holds 38 reactions and 9 genes.

1. MAR03326, EC 1.3.3.6
   hexacosenoyl-CoA + O2 → H2O2 + trans,cis-2,17-hexacosadienoyl-CoA  (peroxisome)
   Genes: ACOX3 or ACOX1

2. MAR03327, EC 4.2.1.17
   H2O + trans,cis-2,17-hexacosadienoyl-CoA → 3(S)-hydroxy-hexacosenoyl-CoA  (peroxisome)
   Genes: HADHA and EHHADH and ECI1 and ECI2

3. MAR03328, EC 1.1.1.35, 1.1.1.211
   3(S)-hydroxy-hexacosenoyl-CoA + NAD+ → 3-oxo-hexacosenoyl-CoA + H+ + NADH  (peroxisome)
   Genes: ACAA1 and EHHADH and HSD17B4

4. MAR03329, EC 2.3.1.16
   3-oxo-hexacosenoyl-CoA + CoA → (15Z)-tetracosenoyl-CoA + acetyl-CoA  (peroxisome)
   Genes: ACAA1 and MYO5B

5. MAR03330, EC 1.3.3.6
   (15Z)-tetracosenoyl-CoA + O2 → H2O2 + trans,cis-2,15-tetracosadienoyl-CoA  (peroxisome)
   Genes: ACOX3 or ACOX1

6. MAR03331, EC 4.2.1.17
   H2O + trans,cis-2,15-tetracosadienoyl-CoA → 3(S)-hydroxy-cis-15-tetracosaenoyl-CoA  (peroxisome)
   Genes: HADHA and EHHADH and ECI1 and ECI2

7. MAR03332, EC 1.1.1.35, 1.1.1.211
   3(S)-hydroxy-cis-15-tetracosaenoyl-CoA + NAD+ → 3-oxo-cis-15-tetracosaenoyl-CoA + H+ + NADH  (peroxisome)
   Genes: ACAA1 and EHHADH and HSD17B4

8. MAR03333, EC 2.3.1.16
   3-oxo-cis-15-tetracosaenoyl-CoA + CoA → (13Z)-docosenoyl-CoA + acetyl-CoA  (peroxisome)
   Genes: ACAA1 and MYO5B

9. MAR03334, EC 1.3.3.6
   (13Z)-docosenoyl-CoA + O2 → H2O2 + trans,cis-2,13-docosadienoyl-CoA  (peroxisome)
   Genes: ACOX3 or ACOX1

10. MAR03335, EC 4.2.1.17
   H2O + trans,cis-2,13-docosadienoyl-CoA → 3(S)-hydroxy-13-cis-docosenoyl-CoA  (peroxisome)
   Genes: HADHA and EHHADH and ECI1 and ECI2

11. MAR03336, EC 1.1.1.35, 1.1.1.211
   3(S)-hydroxy-13-cis-docosenoyl-CoA + NAD+ → 3-oxo-13cis-docosenoyl-CoA + H+ + NADH  (peroxisome)
   Genes: ACAA1 and EHHADH and HSD17B4

12. MAR03337, EC 2.3.1.16
   3-oxo-13cis-docosenoyl-CoA + CoA → (11Z)-eicosenoyl-CoA + acetyl-CoA  (peroxisome)
   Genes: ACAA1 and MYO5B

13. MAR03338, EC 1.3.3.6
   (11Z)-eicosenoyl-CoA + O2 → H2O2 + trans,cis-2,11-eicosadienoyl-CoA  (peroxisome)
   Genes: ACOX3 or ACOX1

14. MAR03339, EC 4.2.1.17
   H2O + trans,cis-2,11-eicosadienoyl-CoA → 3(S)-hydroxy-11-cis-eicosenoyl-CoA  (peroxisome)
   Genes: HADHA and EHHADH and ECI1 and ECI2

15. MAR03340, EC 1.1.1.35, 1.1.1.211
   3(S)-hydroxy-11-cis-eicosenoyl-CoA + NAD+ → 3-oxo-11-cis-eicosenoyl-CoA + H+ + NADH  (peroxisome)
   Genes: ACAA1 and EHHADH and HSD17B4

16. MAR03341, EC 2.3.1.16
   3-oxo-11-cis-eicosenoyl-CoA + CoA → acetyl-CoA + oleoyl-CoA  (peroxisome)
   Genes: ACAA1 and MYO5B

17. MAR03342, EC 1.3.3.6
   O2 + oleoyl-CoA → H2O2 + trans,cis-octadeca-2,9-dienoyl-CoA  (peroxisome)
   Genes: ACOX3 or ACOX1

18. MAR03343, EC 4.2.1.17
   H2O + trans,cis-octadeca-2,9-dienoyl-CoA → (S)-3-hydroxyoleyleoyl-CoA  (peroxisome)
   Genes: HADHA and EHHADH and ECI1 and ECI2

19. MAR03344, EC 1.1.1.35, 1.1.1.211
   (S)-3-hydroxyoleyleoyl-CoA + NAD+ → 3-oxooleoyl-CoA + H+ + NADH  (peroxisome)
   Genes: ACAA1 and EHHADH and HSD17B4

20. MAR03345, EC 2.3.1.16
   3-oxooleoyl-CoA + CoA → 7-hexadecenoyl-CoA + acetyl-CoA  (peroxisome)
   Genes: ACAA1 and MYO5B

21. MAR03346, EC 1.3.3.6
   7-hexadecenoyl-CoA + O2 → H2O2 + trans,cis-hexadeca-2,7-dienoyl-CoA  (peroxisome)
   Genes: ACOX3 or ACOX1
   Evidence: PMID 1047780, 8973539, 11135616

22. MAR03347, EC 4.2.1.17
   H2O + trans,cis-hexadeca-2,7-dienoyl-CoA → (S)-3-hydroxy-7-hexadecenoyl-CoA  (peroxisome)
   Genes: HADHA and EHHADH and ECI1 and ECI2
   Evidence: PMID 9920399, 10407780, 9568246, 7923814

23. MAR03348, EC 1.1.1.35, 1.1.1.211
   (S)-3-hydroxy-7-hexadecenoyl-CoA + NAD+ → 3-oxo-7-hexadecenoyl-CoA + H+ + NADH  (peroxisome)
   Genes: ACAA1 and EHHADH and HSD17B4
   Evidence: PMID 7923814, 8319713, 11427448, 9920399

24. MAR03349, EC 2.3.1.16
   3-oxo-7-hexadecenoyl-CoA + CoA → 5-tetradecenoyl-CoA + acetyl-CoA  (peroxisome)
   Genes: ACAA1 and MYO5B
   Evidence: PMID 7923814, 9920399, 9568246

25. MAR03350, EC 1.3.3.6
   5-tetradecenoyl-CoA + O2 → H2O2 + trans,cis-myristo-2,5-dienoyl-CoA  (peroxisome)
   Genes: ACOX3 or ACOX1
   Evidence: PMID 1047780, 8973539, 11135616

26. MAR03351, EC 4.2.1.17
   H2O + trans,cis-myristo-2,5-dienoyl-CoA → cis-(3S)-hydroxytetradec-5-enoyl-CoA  (peroxisome)
   Genes: HADHA and EHHADH and ECI1 and ECI2
   Evidence: PMID 9568246, 7923814, 9920399, 10407780

27. MAR03352, EC 1.1.1.35, 1.1.1.211
   cis-(3S)-hydroxytetradec-5-enoyl-CoA + NAD+ → 3-oxomyrist-5-enoyl-CoA + H+ + NADH  (peroxisome)
   Genes: ACAA1 and EHHADH and HSD17B4
   Evidence: PMID 8319713, 11427448, 9920399, 7923814

28. MAR03353, EC 2.3.1.16
   3-oxomyrist-5-enoyl-CoA + CoA → (3Z)-dodecenoyl-CoA + acetyl-CoA  (peroxisome)
   Genes: ACAA1 and MYO5B
   Evidence: PMID 9920399, 9568246, 7923814

29. MAR03355, EC 5.3.3.8
   (2E)-dodecenoyl-CoA ⇌ (3Z)-dodecenoyl-CoA  (peroxisome)
   Genes: HADHA and EHHADH and ECI1 and ECI2
   Evidence: PMID 8486162

30. MAR03364, EC 1.3.3.6
   O2 + palmitoleoyl-CoA → H2O2 + trans,cis-hexadeca-2,9-dienoyl-CoA  (peroxisome)
   Genes: ACOX3 or ACOX1
   Evidence: PMID 1047780, 8973539, 11135616

31. MAR03365, EC 4.2.1.17
   H2O + trans,cis-hexadeca-2,9-dienoyl-CoA → (S)-3-hydroxypalmitoleoyl-CoA  (peroxisome)
   Genes: HADHA and EHHADH and ECI1 and ECI2
   Evidence: PMID 9920399, 10407780, 9568246, 7923814

32. MAR03367, EC 1.1.1.35, 1.1.1.211
   (S)-3-hydroxypalmitoleoyl-CoA + NAD+ → 3-oxopalmitoleoyl-CoA + H+ + NADH  (peroxisome)
   Genes: ACAA1 and EHHADH and HSD17B4
   Evidence: PMID 7923814, 8319713, 11427448, 9920399

33. MAR03368, EC 2.3.1.16
   3-oxopalmitoleoyl-CoA + CoA → (7Z)-tetradecenoyl-CoA + acetyl-CoA  (peroxisome)
   Genes: ACAA1 and MYO5B
   Evidence: PMID 7923814, 9920399, 9568246

34. MAR03369, EC 1.3.3.6
   (7Z)-tetradecenoyl-CoA + O2 → H2O2 + trans,cis-myristo-2,7-dienoyl-CoA  (peroxisome)
   Genes: ACOX3 or ACOX1
   Evidence: PMID 1047780, 8973539, 11135616

35. MAR03370, EC 4.2.1.17
   H2O + trans,cis-myristo-2,7-dienoyl-CoA → cis-(3S)-hydroxytetradec-7-enoyl-CoA  (peroxisome)
   Genes: HADHA and EHHADH and ECI1 and ECI2
   Evidence: PMID 9568246, 7923814, 9920399, 10407780

36. MAR03372, EC 1.1.1.35, 1.1.1.211
   cis-(3S)-hydroxytetradec-7-enoyl-CoA + NAD+ → 3-oxomyrist-7-enoyl-CoA + H+ + NADH  (peroxisome)
   Genes: ACAA1 and EHHADH and HSD17B4
   Evidence: PMID 8319713, 11427448, 9920399, 7923814

37. MAR03373, EC 2.3.1.16
   3-oxomyrist-7-enoyl-CoA + CoA → (5Z)-dodecenoyl-CoA + acetyl-CoA  (peroxisome)
   Genes: ACAA1 and MYO5B
   Evidence: PMID 9920399, 9568246, 7923814

38. MAR03375, EC 5.3.3.8
   (2E)-dodecenoyl-CoA ⇌ (5Z)-dodecenoyl-CoA  (peroxisome)
   Genes: HADHA and EHHADH and ECI1 and ECI2

Genes: ACOX3, ACOX1, HADHA, EHHADH, ECI1, ECI2, ACAA1, HSD17B4, MYO5B